Akkermansia muciniphila ATCC BAA 835 (maitevs/proyecto_redes): genome-scale metabolic model of Akkermansia muciniphila
File Akkermansia_muciniphila_ATCC_BAA_835_AGORA2_v2.01.xml in the GitHub repository maitevs/proyecto_redes.

The model has 1215 reactions, 1109 metabolites and 587 genes. Metabolites by compartment: cytosol 873, extracellular 118, periplasm 118.
The model file names no subsystems; reactions are grouped by the subsystem or pathway that their identifiers have in BiGG, VMH, KEGG or MetaCyc, so a group may be only a fragment of its pathway.

Subsystems (reactions, genes):
- Exchange and demand reactions: 127, 0
- Transport, periplasmatic: 126, 0
- Glycerophospholipid metabolism: 106, 10
- Cofactor and Prosthetic Group Biosynthesis: 82, 75
- Fatty acid synthesis: 81, 10
- Cell Envelope Biosynthesis: 48, 20
- Transport, Outer Membrane Porin: 40, 0
- Nucleotide Salvage Pathway: 38, 15
- Alternate Carbon Metabolism: 36, 38
- Transport, Inner Membrane: 30, 0
- Lipopolysaccharide Biosynthesis / Recycling: 27, 10
- Valine, leucine, and isoleucine metabolism: 24, 18
- Arginine and proline metabolism: 23, 22
- Tyrosine, Tryptophan, and Phenylalanine Metabolism: 20, 23
- Purine and Pyrimidine Biosynthesis: 20, 25
- Glycolysis / Gluconeogenesis: 16, 19
- Folate Metabolism: 15, 13
- Peptide metabolism: 15, 1
- O-glycan degradation: 15, 0
- Citric Acid Cycle: 14, 14
- Reactions with no subsystem: 12, 13
- Pyruvate metabolism: 12, 12
- Histidine metabolism: 12, 12
- Biotin metabolism: 11, 1
- Exchange/demand reaction: 11, 95
- Nucleotide interconversion: 10, 4
- Oxidative Phosphorylation: 10, 7
- Transport, Outer Membrane: 9, 0
- Terpenoid backbone biosynthesis: 8, 6
- Transport, ABC system: 8, 0
- Inorganic Ion Transport and Metabolism: 8, 0
- Glutamate metabolism: 7, 9
- Methionine Metabolism: 7, 8
- Pentose phosphate pathway: 7, 7
- Methionine and cysteine metabolism: 6, 10
- Threonine and Lysine Metabolism: 6, 6
- Cysteine Metabolism: 5, 6
- Glycine and Serine Metabolism: 5, 5
- Starch and sucrose metabolism: 5, 4
- Alanine and Aspartate Metabolism: 5, 7
- Sulfur metabolism: 5, 7
- Drug metabolism: 5, 1
- Fructose and mannose metabolism: 4, 5
- Vitamin B6 metabolism: 4, 4
- TETRAHYDROBIOPTERIN METABOLISM: 4, 3
- Tyrosine metabolism: 4, 3
- Ubiquinone and other terpenoid-quinone biosynthesis: 4, 4
- Membrane Lipid Metabolism: 4, 5
- Lipopolysaccharide biosynthesis: 4, 3
- Glycine, serine, alanine, and threonine metabolism: 4, 4
- Aminosugar metabolism: 4, 3
- COA SYNTHESIS: 3, 4
- Galactose metabolism: 3, 4
- Nucleotide Metabolism: 3, 3
- Transport, extracellular: 3, 1
- Lysine metabolism: 3, 3
- Cell wall biosynthesis: 3, 5
- NAD Metabolism: 3, 4
- Glyoxylate and dicarboxylate metabolism: 3, 2
- Anaplerotic Reactions: 2, 3
- Vitamins and Cofactor Biosynthesis: 2, 2
- Vitamin B12 metabolism: 2, 2
- Purine synthesis: 2, 2
- Amino Acid Metabolism: 2, 3
- Aminosugars metabolism: 2, 14
- Teichoic acid biosynthesis: 2, 3
- Aminobenzoate degradation: 2, 2
- Phenylalanine, tyrosine and tryptophan biosynthesis: 2, 3
- Folate biosynthesis: 2, 2
- Riboflavin metabolism: 2, 2
- N-Glycan biosynthesis: 2, 3
- Peptidoglycan Metabolism: 2, 2
- ROS Detoxification: 2, 2
- Purine catabolism: 2, 2
- Inositol phosphate metabolism: 2, 1
- Pentose and glucuronate interconversions: 2, 2
- Propanoate metabolism: 2, 5
- Tryptophan metabolism: 2, 3
- Cofactor biosynthesis: Thiamine (B1): 2, 3
- Respiration: 2, 0
- Murein Recycling: 1, 0
- Selenoamino acid metabolism: 1, 1
- Nucleotides: 1, 2
- Porphyrin and chlorophyll metabolism: 1, 1
- Lysine biosynthesis: 1, 1
- Valine, leucine and isoleucine degradation: 1, 0
- Central Metabolism: 1, 1
- Energy Production and Conversion: 1, 2
- Alternate Carbon: 1, 1
- One carbon pool by folate: 1, 2
- Amino acids and related molecules: 1, 1
- Gluconeogenesis: 1, 1
- Plant polysaccharide degradation: 1, 2
- Other Amino Acid Metabolism: 1, 1
- Lipids: 1, 1
- Ubiquinone Biosynthesis: 1, 1
- Tetrahydrobiopterin: 1, 2
- Cholesterol metabolism: 1, 2
- Alternate Carbon and Nitrogen source, Dipeptide Metabolism: 1, 1
- Nitrogen metabolism: 1, 0
- Nucleotides and nucleic acids: 1, 1
- Purine metabolism: 1, 1
- Pyrimidine synthesis: 1, 1
- CoA Biosynthesis: 1, 2
- Cofactor and Prosthetic Group Metabolism: 1, 1
- UREA CYCLE: 1, 1
- Fatty Acid Degradation: 1, 3
- Fatty acid activation: 1, 3
- Glycine, serine and threonine metabolism: 1, 1
- Phenylalanine metabolism: 1, 3
- Vitamin B2 metabolism: 1, 1
- LIPOATE METABOLISM: 1, 1
- Alanine, aspartate and glutamate metabolism: 1, 1
- Heparan sulfate degradation: 1, 2
- Transport: 1, 0
- Pyrimidine catabolism: 1, 1

Biomass reaction Biomass0: 0.0030965 10-Formyltetrahydrofolate + 0.0030965 2-Demethylmenaquinone 8 + 0.0030965 5-Methyltetrahydrofolate + 0.0030965 Acyl carrier protein + 0.025011 Peptidoglycan polymer (n subunits) + 0.0030965 Adenosylcobalamin + 0.42793 L-alanine + 0.0030965 S-Adenosyl-L-methionine + 0.2467 L-arginine + 0.20083 L-asparagine + 0.20083 L-aspartate + 40.1102 ATP-energy + 0.0030965 Calcium(2+) + 0.0030965 Chloride + 0.010648 Cardiolipin (tetraoctadecanoyl, n-C18:0) + 0.010648 Cardiolipin (14-methyl-hexadecanoyl, anteiso-C17) + 0.010648 Cardiolipin (15-methyl-hexadecanoyl, iso-C17) + 0.0030965 Coenzyme A + 0.0030965 Co2+ + 0.025011 Core oligosaccharide lipid A + 0.084104 CTP + 0.0030965 Cu2+ + 0.076146 L-cysteine + 0.016021 DATP + 0.016021 DCTP + 0.016021 DGTP + DNA replication + 0.02504 DTDP-L-rhamnose + 0.016021 DTTP + 0.0030965 Flavin adenine dinucleotide oxidized + 0.0030965 Fe2+ + 0.0030965 Fe3+ + 0.21909 L-glutamine + 0.21909 L-glutamate + 0.50987 Glycine + 0.0030965 Reduced glutathione + 0.13541 GTP + 35.5403 Water + 0.079264 L-histidine + 0.2418 L-isoleucine + 0.0030965 Potassium + 0.02504 KDO(2)-lipid IV(A) with laurate + 0.37539 L-leucine + 0.28544 L-lysine + 0.1278 L-methionine + 0.0030965 Magnesium (Mg2+) + 0.0030965 Mn2+ + 0.0030965 Menaquinone 8 + 0.0030965 Nicotinamide adenine dinucleotide + 0.0030965 Nicotinamide adenine dinucleotide phosphate + 0.010648 Phosphatidylethanolamine (dioctadecanoyl, n-C18:0) + 0.010648 peai17 + 0.010648 pei17 + 0.010648 Phosphatidylglycerol (dioctadecanoyl, n-C18:0) + 0.010648 Phosphatidylglycerol (14-methyl-hexadecanoyl, anteiso-C17) + 0.010648 Phosphatidylglycerol (15-methyl-hexadecanoyl, iso-C17) + 0.15452 L-phenylalanine + 0.0030965 Protoheme + 0.18435 L-proline + Protein biosynthesis + 0.0030965 Putrescine + 0.0030965 Pyridoxal 5-phosphate + 0.0030965 Ubiquinone-8 + 0.0030965 Riboflavin + RNA transcription + 0.17946 L-serine + 0.0030965 Siroheme + 0.0030965 Sulfate + 0.0030965 Spermidine + 0.0030965 5,6,7,8-Tetrahydrofolate + 0.0030965 Thiamine diphosphate + 0.21107 L-threonine + 0.047202 L-tryptophan + 0.12068 L-tyrosine + 0.025011 Undecaprenyl diphosphate + 0.090832 UTP + 0.35223 L-valine + 0.0030965 Zinc => 0.025011 Peptidoglycan polymer (n-1 subunits) + 40 ADP + 0.0030965 Apoprotein [Acyl Carrier Protein] + Produced biomass + 0.0030965 Cobinamide + 0.0030965 5,6-Dimethylbenzimidazole + 40 Proton + 39.9969 Hydrogenphosphate + 0.4846 Diphosphate